A KEGG organism pathway
Organism: Paenibacillus sp. S02 (Prokaryotes > Bacteria > Bacilli > Paenibacillus)
Genes are placed on KEGG's reference pathway by orthology. The organism may not use every step.
Only part of this genome's gene assignments is listed here.

Reaction sequence 1
Step 1: UMP <=> UDP. ATP + UMP <=> ADP + UDP (R00158, EC 2.7.4.22). Catalysed by uridylate kinase: pyrH (KAI36_02061).
Step 2: UDP <=> UTP. ATP + UDP <=> ADP + UTP (R00156, EC 2.7.4.6). Catalysed by nucleoside-diphosphate kinase: ndk (KAI36_03096).
Step 3: UTP => CTP. ATP + UTP + Ammonia <=> ADP + Orthophosphate + CTP (R00571, EC 6.3.4.2). Catalysed by CTP synthase: pyrG (KAI36_00139). Alternatively: ATP + UTP + L-Glutamine + H2O <=> ADP + Orthophosphate + CTP + L-Glutamate (R00573, EC 6.3.4.2). Catalysed by CTP synthase: pyrG.
Step 4: CTP <=> CDP. ATP + CDP <=> ADP + CTP (R00570, EC 2.7.4.6). Catalysed by nucleoside-diphosphate kinase: ndk.

Reaction sequence 2 (genes listed for only part of it)
Step 1: UDP => dUDP. dUDP + Thioredoxin disulfide + H2O <=> Thioredoxin + UDP (R02018, EC 1.17.4.1). Catalysed by ribonucleoside-diphosphate reductase alpha chain: nrdE_1 (KAI36_00491), nrdE_2 (KAI36_01903).
Step 2: dUDP <=> dUTP. ATP + dUDP <=> ADP + dUTP (R02331, EC 2.7.4.6). Catalysed by nucleoside-diphosphate kinase: ndk.
Step 3: dUTP => dUMP. dUTP + H2O <=> dUMP + Diphosphate (R02100, EC 3.6.1.23). Catalysed by dUTP diphosphatase: dut (KAI36_02082).
Step 4: dUMP => dTMP. Reaction R02101 or R06613.
Step 5: dTMP => dTDP. ATP + dTMP <=> ADP + dTDP (R02094, EC 2.7.4.9). Catalysed by dTMP kinase: tmk (KAI36_00017).
Step 6: dTDP <=> dTTP. ATP + dTDP <=> ADP + dTTP (R02093, EC 2.7.4.6). Catalysed by nucleoside-diphosphate kinase: ndk.

Reaction sequence 3
Step 1: L-Glutamine => Carbamoyl phosphate. 2 ATP + L-Glutamine + HCO3- + H2O <=> 2 ADP + Orthophosphate + L-Glutamate + Carbamoyl phosphate (R00575, EC 6.3.5.5). Catalysed by carbamoyl-phosphate synthase large subunit: carB (KAI36_03511); carbamoyl-phosphate synthase small subunit: carA_2 (KAI36_03512).
Step 2: Carbamoyl phosphate => N-Carbamoyl-L-aspartate. Carbamoyl phosphate + L-Aspartate <=> Orthophosphate + N-Carbamoyl-L-aspartate (R01397, EC 2.1.3.2). Catalysed by aspartate carbamoyltransferase catalytic subunit: pyrB (KAI36_03514).
Step 3: N-Carbamoyl-L-aspartate <=> (S)-Dihydroorotate. (S)-Dihydroorotate + H2O <=> N-Carbamoyl-L-aspartate (R01993, EC 3.5.2.3). Catalysed by dihydroorotase: pyrC (KAI36_03513).
Step 4: (S)-Dihydroorotate <=> Orotate. (S)-Dihydroorotate + Quinone <=> Orotate + Hydroquinone (R01868, EC 1.3.5.2). Catalysed by dihydroorotate dehydrogenase: pyrD_1 (KAI36_01850). Alternatively: (S)-Dihydroorotate + NAD+ <=> Orotate + H+ + NADH (R01869, EC 1.3.1.14). Catalysed by dihydroorotate dehydrogenase electron transfer subunit: pyrK (KAI36_05259); dihydroorotate dehydrogenase (NAD+) catalytic subunit: pyrD_2 (KAI36_05258).
Step 5: Orotate + 5-Phospho-alpha-D-ribose 1-diphosphate <=> Orotidine 5'-phosphate. Orotidine 5'-phosphate + Diphosphate <=> Orotate + 5-Phospho-alpha-D-ribose 1-diphosphate (R01870, EC 2.4.2.10). Catalysed by orotate phosphoribosyltransferase: pyrE (KAI36_03509).
Step 6: Orotidine 5'-phosphate => UMP. Orotidine 5'-phosphate <=> UMP + CO2 (R00965, EC 4.1.1.23). Catalysed by orotidine-5'-phosphate decarboxylase: pyrF (KAI36_03510).

Reaction sequence 4
Step 1: ADP => dADP. dADP + Thioredoxin disulfide + H2O <=> Thioredoxin + ADP (R02017, EC 1.17.4.1). Catalysed by ribonucleoside-diphosphate reductase alpha chain: nrdE_1, nrdE_2.
Step 2: dADP => dATP. ATP + dADP <=> ADP + dATP (R01137, EC 2.7.4.6). Catalysed by nucleoside-diphosphate kinase: ndk.
Step 3: New starting compound: GDP => dGDP. dGDP + Thioredoxin disulfide + H2O <=> GDP + Thioredoxin (R02019, EC 1.17.4.1). Catalysed by ribonucleoside-diphosphate reductase alpha chain: nrdE_1, nrdE_2.
Step 4: dGDP => dGTP. ATP + dGDP <=> ADP + dGTP (R01857, EC 2.7.4.6). Catalysed by nucleoside-diphosphate kinase: ndk.
Step 5: New starting compound: CDP => dCDP. dCDP + Thioredoxin disulfide + H2O <=> Thioredoxin + CDP (R02024, EC 1.17.4.1). Catalysed by ribonucleoside-diphosphate reductase alpha chain: nrdE_1, nrdE_2.
Step 6: dCDP <=> dCTP. ATP + dCDP <=> ADP + dCTP (R02326, EC 2.7.4.6). Catalysed by nucleoside-diphosphate kinase: ndk.
Step 7: New starting compound: UDP => dUDP. Reaction R02018 (nrdE_1, nrdE_2), as in step 1 of reaction sequence 2.
Step 8: dUDP <=> dUTP. Reaction R02331 (ndk), as in step 2 of reaction sequence 2.

Further reactions
- 3-Ureidopropionate => beta-Alanine. 3-Ureidopropionate + H2O <=> beta-Alanine + CO2 + Ammonia (R00905, EC 3.5.1.6). Catalysed by beta-ureidopropionase / N-carbamoyl-L-amino-acid hydrolase: hyuC (KAI36_02377).
- (R)-3-Ureidoisobutyrate => (R)-3-Amino-2-methylpropanoate. (R)-3-Ureidoisobutyrate + H2O <=> (R)-3-Amino-2-methylpropanoate + CO2 + Ammonia (R04666, EC 3.5.1.6). Catalysed by beta-ureidopropionase / N-carbamoyl-L-amino-acid hydrolase: hyuC.
- Uracil => UMP. UMP + Diphosphate <=> Uracil + 5-Phospho-alpha-D-ribose 1-diphosphate (R00966, EC 2.4.2.9). Catalysed by uracil phosphoribosyltransferase: upp (KAI36_04928); pyrimidine operon attenuation protein / uracil phosphoribosyltransferase: pyrR (KAI36_03515).
- Uridine => UMP. ATP + Uridine <=> ADP + UMP (R00964, EC 2.7.1.48). Catalysed by uridine kinase: udk (KAI36_00245).
- Uridine => UMP. UTP + Uridine <=> UDP + UMP (R00967). Catalysed by uridine kinase: udk.
- Uridine => UMP. GTP + Uridine <=> GDP + UMP (R00968, EC 2.7.1.48). Catalysed by uridine kinase: udk.
- Uridine => UMP. ITP + Uridine <=> IDP + UMP (R00970). Catalysed by uridine kinase: udk.
- Uridine <=> Uracil. Uridine + Orthophosphate <=> Uracil + alpha-D-Ribose 1-phosphate (R01876, EC 2.4.2.2). Catalysed by pyrimidine-nucleoside phosphorylase: pdp (KAI36_04618); purine/pyrimidine-nucleoside phosphorylase: ppnP (KAI36_01367).
- Uridine => UMP. dGTP + Uridine <=> dGDP + UMP (R01880). Catalysed by uridine kinase: udk.
- Uridine => UMP. dTTP + Uridine <=> dTDP + UMP (R02097). Catalysed by uridine kinase: udk.
- Uridine => UMP. dCTP + Uridine <=> dCDP + UMP (R02327). Catalysed by uridine kinase: udk.
- Uridine => UMP. dUTP + Uridine <=> dUDP + UMP (R02332). Catalysed by uridine kinase: udk.
- dUMP => dUDP. ATP + dUMP <=> ADP + dUDP (R02098, EC 2.7.4.9). Catalysed by dTMP kinase: tmk.
- Deoxyuridine => dUMP. ATP + Deoxyuridine <=> ADP + dUMP (R02099, EC 2.7.1.21). Catalysed by thymidine kinase: tdk (KAI36_03176).
- Deoxyuridine <=> Uracil. Deoxyuridine + Orthophosphate <=> Uracil + 2-Deoxy-D-ribose 1-phosphate (R02484, EC 2.4.2.2). Catalysed by pyrimidine-nucleoside phosphorylase: pdp.
- Thymidine => dTMP. ATP + Thymidine <=> ADP + dTMP (R01567, EC 2.7.1.21). Catalysed by thymidine kinase: tdk.
- Thymidine <=> Thymine + 2-Deoxy-D-ribose 1-phosphate. Thymidine + Orthophosphate <=> Thymine + 2-Deoxy-D-ribose 1-phosphate (R01570, EC 2.4.2.2). Catalysed by pyrimidine-nucleoside phosphorylase: pdp; purine/pyrimidine-nucleoside phosphorylase: ppnP.
- dTTP => dTMP. dTTP + H2O <=> dTMP + Diphosphate (R11323, EC 3.6.1.-). Catalysed by nucleoside triphosphate pyrophosphatase: maf (KAI36_04097).
- UTP => UMP. UTP + H2O <=> UMP + Diphosphate (R00662, EC 3.6.1.-). Catalysed by nucleoside triphosphate pyrophosphatase: maf.
- UTP => dUTP. UTP + Formate <=> dUTP + CO2 + H2O (R11635, EC 1.1.98.6). Catalysed by ribonucleoside-triphosphate reductase (formate): nrdD (KAI36_05040).
- CTP => CMP. CTP + H2O <=> CMP + Diphosphate (R00515, EC 3.6.1.-). Catalysed by nucleoside triphosphate pyrophosphatase: maf.
- Cytosine <=> Cytidine. Cytidine + Orthophosphate <=> Cytosine + alpha-D-Ribose 1-phosphate (R02296, EC 2.4.2.2). Catalysed by pyrimidine-nucleoside phosphorylase: pdp; purine/pyrimidine-nucleoside phosphorylase: ppnP.
- Cytidine => CMP. ATP + Cytidine <=> ADP + CMP (R00513, EC 2.7.1.48). Catalysed by uridine kinase: udk.
- Cytidine => CMP. UTP + Cytidine <=> UDP + CMP (R00516). Catalysed by uridine kinase: udk.
- CMP <=> CDP. ATP + CMP <=> ADP + CDP (R00512, EC 2.7.4.25). Catalysed by CMP/dCMP kinase: cmk (KAI36_03121).
- Deoxycytidine => dCMP. ATP + Deoxycytidine <=> ADP + dCMP (R01666, EC 2.7.1.74). Catalysed by deoxyadenosine/deoxycytidine kinase: dck (KAI36_00905).
- dCMP <=> dCDP. ATP + dCMP <=> ADP + dCDP (R01665, EC 2.7.4.25). Catalysed by CMP/dCMP kinase: cmk.
- 2'-Deoxy-5-hydroxymethylcytidine-5'-diphosphate => 2'-Deoxy-5-hydroxymethylcytidine-5'-triphosphate. 2'-Deoxy-5-hydroxymethylcytidine-5'-diphosphate + ATP <=> 2'-Deoxy-5-hydroxymethylcytidine-5'-triphosphate + ADP (R00139, EC 2.7.4.6). Catalysed by nucleoside-diphosphate kinase: ndk.
- Deoxycytidine => Deoxyuridine. Deoxycytidine + H2O <=> Deoxyuridine + Ammonia (R02485, EC 3.5.4.5). Catalysed by cytidine deaminase: cdd (KAI36_04622).
- Cytidine => CMP. GTP + Cytidine <=> GDP + CMP (R00517, EC 2.7.1.48). Catalysed by uridine kinase: udk.
- Cytidine => CMP. dATP + Cytidine <=> dADP + CMP (R01548). Catalysed by uridine kinase: udk.
- Cytidine => Uridine. Cytidine + H2O <=> Uridine + Ammonia (R01878, EC 3.5.4.5). Catalysed by cytidine deaminase: cdd.
- Cytidine => CMP. dGTP + Cytidine <=> dGDP + CMP (R02091). Catalysed by uridine kinase: udk.
- Cytidine => CMP. dCTP + Cytidine <=> dCDP + CMP (R02371). Catalysed by uridine kinase: udk.
- Cytidine => CMP. dUTP + Cytidine <=> dUDP + CMP (R02372). Catalysed by uridine kinase: udk.
- CTP => dCTP. CTP + Formate <=> dCTP + CO2 + H2O (R11636, EC 1.1.98.6). Catalysed by ribonucleoside-triphosphate reductase (formate): nrdD.
- 2',3'-Cyclic UMP => 3'-UMP. 2',3'-Cyclic UMP + H2O <=> 3'-UMP (R03538, EC 3.1.4.16). Catalysed by 2',3'-cyclic-nucleotide 2'-phosphodiesterase / 3'-nucleotidase: yfkN_1 (KAI36_00439), yfkN_2 (KAI36_04605); 2',3'-cyclic-nucleotide 2'-phosphodiesterase: ymdB_2 (KAI36_02106).
- 3'-UMP => Uridine. 3'-UMP + H2O <=> Uridine + Orthophosphate (R01877, EC 3.1.3.6). Catalysed by 2',3'-cyclic-nucleotide 2'-phosphodiesterase / 3'-nucleotidase: yfkN_1, yfkN_2.
- 2',3'-Cyclic CMP => 3'-CMP. 2',3'-Cyclic CMP + H2O <=> 3'-CMP (R03929, EC 3.1.4.16). Catalysed by 2',3'-cyclic-nucleotide 2'-phosphodiesterase / 3'-nucleotidase: yfkN_1, yfkN_2; 2',3'-cyclic-nucleotide 2'-phosphodiesterase: ymdB_2.
- 3'-CMP => Cytidine. 3'-CMP + H2O <=> Cytidine + Orthophosphate (R02370, EC 3.1.3.6). Catalysed by 2',3'-cyclic-nucleotide 2'-phosphodiesterase / 3'-nucleotidase: yfkN_1, yfkN_2.

This pathway is Pyrimidine metabolism - Paenibacillus sp. S02.
KEGG pathway pasz00240
Class: Metabolism > Nucleotide metabolism

Modules complete in this genome
- Pyrimidine ribonucleotide biosynthesis, UMP => UDP/UTP,CDP/CTP (M00052)
- Pyrimidine deoxyribonucleotide biosynthesis, UDP => dTTP (M00938)
